Glyoxylate and dicarboxylate metabolism in Acinetobacter calcoaceticus TG19585
Subsystem of AGORA2 Acinetobacter calcoaceticus TG19585, a genome-scale metabolic model of Acinetobacter calcoaceticus TG19585, version 2.01. It holds 13 reactions and 29 genes.

1. formamidase (FORAMD), EC 3.5.1.49
   Formamide + Water → Formate + Ammonium  (cytosol)

2. Formate Dehydrogenase (FDH), EC 1.2.1.2
   Formate + Nicotinamide adenine dinucleotide → Carbon dioxide + Nicotinamide adenine dinucleotide - reduced  (cytosol)
   Genes: B789_RS0101630 or B789_RS0101635

3. Glycoaldehyde:CO2 ligase (GCALDL), EC 4.1.1.40
   Carbon dioxide + glycolaldehyde → proton + 3-hydroxypyruvate  (cytosol)
   Genes: DY143_RS11265 or WP_003652028.1 or B789_RS0105515 or WP_003650896.1 or B789_RS0111770 or B789_RS0102810

4. hydroxypyruvate isomerase (HPYRI), EC 5.3.1.22
   3-hydroxypyruvate ⇌ 2-Hydroxy-3-oxopropanoate  (cytosol)
   Genes: WP_017388354.1 or B789_RS0106275

5. tartronate semialdehyde reductase irreversible (TRSAR)
   2-Hydroxy-3-oxopropanoate + proton + Nicotinamide adenine dinucleotide - reduced → D-glycerate + Nicotinamide adenine dinucleotide  (cytosol)
   Genes: (B789_RS0106270 or WP_017388353.1) or (WP_017388353.1 or B789_RS0106270)

6. tartronate semialdehyde reductase, NADP (TRSARry), EC 1.1.1.60
   2-Hydroxy-3-oxopropanoate + proton + Nicotinamide adenine dinucleotide phosphate - reduced ⇌ D-glycerate + Nicotinamide adenine dinucleotide phosphate  (cytosol)
   Genes: (WP_017388353.1 or B789_RS0106270) or (B789_RS0106270 or WP_017388353.1)

7. glu-L[c]:ferredoxin oxidoreductase (transaminating) (GLFRDO), EC 1.4.7.1
   Oxidized ferredoxin + 2 L-glutamate ⇌ 2-Oxoglutarate + Reduced ferredoxin + L-glutamine  (cytosol)
   Genes: 1221293.3.866_5.peg

8. Glyoxylate synthase, reversible (GLXS), EC 2.3.3.9
   Coenzyme A + proton + L-malate ⇌ Acetyl-CoA + glyoxylate + Water  (cytosol)
   Genes: 1221293.3.3022_45.peg

9. Glyoxylate Oxidase (GLXO1)
   glyoxylate + Water + Nicotinamide adenine dinucleotide → 2 proton + Nicotinamide adenine dinucleotide - reduced + oxalate(2-)  (cytosol)
   Genes: B789_RS0102395 or WP_017388722.1 or B789_RS0104155 or B789_RS0111790 or exaC or WP_017387913.1 or WP_003654860.1 or B789_RS0109420 or B789_RS0112670 or B789_RS0110095

10. Glycolate dehydrogenase (NAD) (GLYCLTDx), EC 1.1.1.26
   glyoxylate + proton + Nicotinamide adenine dinucleotide - reduced → glycolate + Nicotinamide adenine dinucleotide  (cytosol)
   Genes: (B789_RS0103270 and B789_RS0103270) or B789_RS0103270

11. Glycolate Dehydrogenase (NADP) (GLYCLTDy), EC 1.1.1.79
   glyoxylate + proton + Nicotinamide adenine dinucleotide phosphate - reduced → glycolate + Nicotinamide adenine dinucleotide phosphate  (cytosol)
   Genes: B789_RS0103270 and B789_RS0103270

12. Phosphoglycolate Phosphatase (PGLYCP), EC 3.1.3.18
   2-phosphonatoglycolate(3-) + Water → glycolate + hydrogenphosphate  (cytosol)
   Genes: B789_RS0100890 or B789_RS0110290 or WP_005049265.1

13. trans-2,3-Epoxysuccinate hydrolase (TESH)
   trans-2,3-Epoxysuccinate + Water ⇌ meso-Tartrate  (cytosol)
   Genes: B789_RS0111675